Methylcitrate cycle in Photorhabdus laumondii subsp. laumondii TTO1
Subsystem of Photorhabdus luminescens subsp. laumondii TTO1 SEED model (ModelSEED/ProjectNotebooks), a genome-scale metabolic model of Photorhabdus laumondii subsp. laumondii TTO1. It holds 6 reactions and 6 genes.

1. (2S,3R)-3-Hydroxybutane-1,2,3-tricarboxylate hydro-lyase, EC 4.2.1.99
   Methylisocitrate <=> H2O + cis-2-Methylaconitate  (cytosol)
   Genes: (peg.2295) or (peg.3455)

2. 2-Hydroxybutane-1,2,3-tricarboxylate hydro-lyase, EC 4.2.1.79
   2-Methylcitrate <=> H2O + cis-2-Methylaconitate  (cytosol)
   Genes: peg.3381

3. Propanoate:CoA ligase (AMP-forming), EC 6.2.1.1
   PPi + Propinol adenylate => ATP + H+ + Propionate  (cytosol)
   Genes: peg.68

4. (2S,3R)-3-Hydroxybutane-1,2,3-tricarboxylate pyruvate-lyase, EC 4.1.3.30
   Methylisocitrate <=> Pyruvate + Succinate  (cytosol)
   Genes: peg.3383

5. Propinol adenylate:CoA ligase (AMP-forming), EC 6.2.1.1
   CoA + Propinol adenylate => AMP + Propionyl-CoA  (cytosol)
   Genes: peg.68

6. 2-Methylcitrate oxaloacetate-lyase, EC 2.3.3.5
   H2O + Oxaloacetate + Propionyl-CoA => CoA + H+ + 2-Methylcitrate  (cytosol)
   Genes: peg.3382

Genes: peg.2295, peg.3455, peg.68, peg.3383, peg.3381, peg.3382